One subsystem of 1653434.0 (lanl/friendlyNets), a genome-scale metabolic model of Sellimonas intestinalis: 11 reactions and 13 genes.
The model file names no subsystems; reactions are grouped by the subsystem or pathway that their identifiers have in BiGG, VMH, KEGG or MetaCyc, so a group may be only a fragment of its pathway.

1. 5-Amino-2-oxopentanoate:2-oxoglutarate aminotransferase, EC 2.6.1.9
   L-histidinol-phosphate + 2-Oxoglutarate <=> imidazole acetol-phosphate + L-Glutamate  (cytosol)
   Genes: UOX61454.1

2. 1-(5-phospho-D-ribosyl)-ATP:diphosphate phospho-alpha-D-ribosyl-transferase, EC 2.4.2.17
   ATP + PRPP => Phosphoribosyl-ATP + PPi + H+  (cytosol)
   Genes: UOX61845.1 or UOX61846.1

3. Phosphoribosyl-ATP pyrophosphohydrolase, EC 3.6.1.31
   H2O + Phosphoribosyl-ATP => PPi + 2 H+ + Phosphoribosyl-AMP  (cytosol)
   Genes: UOX61849.1

4. 1-(5-phospho-D-ribosyl)-AMP 1,6-hydrolase, EC 3.5.4.19
   Phosphoribosyl-AMP + H2O <=> phosphoribosylformiminoaicar-phosphate  (cytosol)
   Genes: UOX61849.1

5. N-(5'-Phospho-D-ribosylformimino)-5-amino-1- (5''-phospho-D-ribosyl)-4-imidazolecarboxamide ketol-isomerase, EC 5.3.1.16
   H+ + phosphoribosylformiminoaicar-phosphate <=> phosphoribulosylformimino-AICAR-phosphate  (cytosol)
   Genes: UOX61134.1

6. Imidazole-glycerol-3-phosphate synthase, EC 2.4.2.-, 4.1.3.-, 4.3.2.10
   L-Glutamine + phosphoribulosylformimino-AICAR-phosphate => D-erythro-imidazol-glycerol-phosphate + AICAR + L-Glutamate + 2 H+  (cytosol)
   Genes: UOX63841.1 or UOX63840.1

7. D-erythro-1-(Imidazol-4-yl)glycerol 3-phosphate hydro-lyase, EC 4.2.1.19
   D-erythro-imidazol-glycerol-phosphate => H2O + imidazole acetol-phosphate  (cytosol)
   Genes: UOX61848.1

8. L-Histidinol-phosphate phosphohydrolase, EC 3.1.3.15
   H2O + L-histidinol-phosphate => L-Histidinol + Phosphate  (cytosol)
   Genes: UOX62047.1

9. L-Histidinol:NAD+ oxidoreductase, EC 1.1.1.23
   NAD + L-Histidinol <=> L-Histidinal + NADH + H+  (cytosol)
   Genes: UOX61847.1

10. L-Histidinal:NAD+ oxidoreductase, EC 1.1.1.23
   H2O + NAD + L-Histidinal => L-Histidine + NADH + 2 H+  (cytosol)
   Genes: UOX61847.1

11. Imidazole acetaldehyde:NAD+ oxidoreductase, EC 1.2.1.3
   Imidazole acetaldehyde + H2O + NAD => 4-Imidazoleacetate + NADH + 2 H+  (cytosol)
   Genes: UOX61712.1 or UOX62320.1 or UOX61228.1

Subsystem: Histidine metabolism